Generated by homology with MetaCyc database (JunGeng/Microbiota-D3): pyrimidine deoxyribonucleotides biosynthesis from CTP
Organism: Enterococcus faecalis V583
4 reactions and 4 genes.

1. dCDP kinase, EC 2.7.4.6
   ATP + dCDP => ADP + dCTP  (system)
   Genes: NP_814025.1 or NP_814769.1
   Rhea 27679; KEGG R02326

2. dTMP synthase;thymidylate synthase;5,10-methylenetetrahydrofolate:dUMP C-methyltransferase, EC 2.1.1.45
   dUMP + (-)CH2H4folate => DIHYDROFOLATE-GLU-N + dTMP  (system)
   Genes: NP_815293.1
   Rhea 12105; KEGG R02101

3. thymidylate kinase;dTMP kinase, EC 2.7.4.12, 2.7.4.13, 2.7.4.9
   ATP + dTMP => ADP + dTDP  (system)
   Genes: NP_816392.1
   Rhea 13518; KEGG R02094

4. dTDP kinase, EC 2.7.4.6
   ATP + dTDP => ADP + dTTP  (system)
   Genes: NP_814025.1 or NP_814769.1
   Rhea 27683; KEGG R02093